bsubtilis (hollowjellyfish0405/GEM-Analysis-gapseq-AlphaGEM-Zebrafish): D-fructuronate degradation
Organism: an organism or community that the file does not name
6 reactions and 4 genes.

reaction | equation | compartment | EC | gene rule | PMID
D-mannonate hydro-lyase | D-Mannonate => H2O + 2-keto-3-deoxygluconate | cytosol | 4.2.1.8 | sp_O34346_O34346 | -
ATP:2-dehydro-3-deoxy-D-gluconate 6-phosphotransferase | ATP + 2-keto-3-deoxygluconate => H+ + ADP + 2-Keto-3-deoxy-6-phosphogluconate | cytosol | 2.7.1.178, 2.7.1.45 | sp_P50845_P50845 | -
2-dehydro-3-deoxy-D-gluconate-6-phosphate D-glyceraldehyde-3-phosphate-lyase | 2-Keto-3-deoxy-6-phosphogluconate <=> Pyruvate + Glyceraldehyde3-phosphate | cytosol | 4.1.2.55, 4.1.2.14 | sp_P50846_P50846 | -
2-dehydro-3-deoxy-D-galactonate-6-phosphate D-glyceraldehyde-3-phosphate-lyase (pyruvate-forming) | 2-Dehydro-3-deoxy-D-galactonate 6-phosphate <=> Pyruvate + Glyceraldehyde3-phosphate | cytosol | 4.1.2.55, 4.1.2.14 | sp_P50846_P50846 | -
D-4-Hydroxy-2-oxoglutarate glyoxylate-lyase | (2R)-2-hydroxy-4-oxopentanedioate <=> Pyruvate + Glyoxalate | cytosol | 4.1.2.55, 4.1.2.14 | sp_Q9KWU4_Q9KWU4 or sp_P50846_P50846 | -
ATP:2-dehydro-3-deoxy-D-gluconate 6-phosphotransferase | ATP + 2-keto-3-deoxygluconate => H+ + ADP + 2-Dehydro-3-deoxy-D-galactonate 6-phosphate | cytosol | 2.7.1.178, 2.7.1.45 | sp_P50845_P50845 | -